One subsystem of Staphylococcus_aureus_subsp._aureus_N315_SEED_model (yw595/SEED), a genome-scale metabolic model of Staphylococcus aureus subsp. aureus N315: 4 reactions and 4 genes.

1. L-Leucine:2-oxoglutarate aminotransferase, EC 2.6.1.6
   2-Oxoglutarate + L-Leucine <-> L-Glutamate + 4MOP  (cytosol)
   Genes: peg.526

2. rxn07432, EC 1.2.4.4
   TPP + H+ + 4MOP -> CO2 + 3-Methyl-1-hydroxybutyl-TPP  (cytosol)
   Genes: peg.1392 and peg.1393

3. rxn07433, EC 1.2.4.4
   Lipoamide + 3-Methyl-1-hydroxybutyl-TPP <-> TPP + S-(3-Methylbutanoyl)-dihydrolipoamide-E  (cytosol)
   Genes: peg.1392 and peg.1393

4. 3-methylbutanoyl-CoA:enzyme N6-(dihydrolipoyl)lysine, EC 2.3.1.168
   Dihydrolipoamide + Isovaleryl-CoA <-> CoA + S-(3-Methylbutanoyl)-dihydrolipoamide-E  (cytosol)
   Genes: peg.1391

Subsystem: Leucine Degradation and HMG-CoA Metabolism